One subsystem of AGORA2 Helicobacter pylori GAM101Biv, a genome-scale metabolic model of Helicobacter pylori GAM101Biv, version 2.01: 210 reactions.
Reactions are grouped by the subsystem they have in other AGORA2 strains.

1. 7-Aminoclonazepam diffusion extracellular to periplasm
   7-Aminoclonazepam [extracellular] <-> 7-Aminoclonazepam [periplasm]

2. 7-Aminoclonazepam transport, reversible, hypothetical reaction, periplasmatic
   7-Aminoclonazepam [periplasm] <-> 7-Aminoclonazepam [cytoplasm]

3. acetoacetate diffusion extracellular to periplasm
   Acetoacetate [extracellular] <-> Acetoacetate [periplasm]

4. Acetoacetate Transport via Proton Symport, periplasmatic
   Acetoacetate [periplasm] + proton [periplasm] <-> Acetoacetate [cytoplasm] + proton [cytoplasm]

5. acetate diffusion extracellular to periplasm
   Acetate [extracellular] <-> Acetate [periplasm]

6. acetate transporter, periplasmatic
   Acetate [periplasm] <-> Acetate [cytoplasm]

7. Adenosylcobalamin diffusion extracellular to periplasm
   Adenosylcobalamin [extracellular] <-> Adenosylcobalamin [periplasm]

8. Adenosylcobalamin transport via ABC system, periplasmatic
   Adenosylcobalamin [periplasm] + ATP [cytoplasm] + Water [cytoplasm] -> Adenosylcobalamin [cytoplasm] + ADP [cytoplasm] + proton [cytoplasm] + hydrogenphosphate [cytoplasm]

9. 2-Oxoglutarate diffusion extracellular to periplasm
   2-Oxoglutarate [extracellular] <-> 2-Oxoglutarate [periplasm]

10. 2-oxoglutarate reversible transport via symport, periplasmatic
   2-Oxoglutarate [periplasm] + proton [periplasm] <-> 2-Oxoglutarate [cytoplasm] + proton [cytoplasm]

11. L-alanyl-L-aspartate diffusion extracellular to periplasm
   L-alanyl-L-aspartate [extracellular] <-> L-alanyl-L-aspartate [periplasm]

12. L-alanyl-L-aspartate transport via ABC system, periplasmatic
   L-alanyl-L-aspartate [periplasm] + ATP [cytoplasm] + Water [cytoplasm] -> ADP [cytoplasm] + L-alanyl-L-aspartate [cytoplasm] + proton [cytoplasm] + hydrogenphosphate [cytoplasm]

13. L-alanyl-L-glutamine diffusion extracellular to periplasm
   L-alanyl-L-glutamine [extracellular] <-> L-alanyl-L-glutamine [periplasm]

14. L-alanyl-L-glutamine transport via ABC system, periplasmatic
   L-alanyl-L-glutamine [periplasm] + ATP [cytoplasm] + Water [cytoplasm] -> ADP [cytoplasm] + L-alanyl-L-glutamine [cytoplasm] + proton [cytoplasm] + hydrogenphosphate [cytoplasm]

15. L-alanyl-L-glutamate diffusion extracellular to periplasm
   L-alanyl-L-glutamate [extracellular] <-> L-alanyl-L-glutamate [periplasm]

16. L-alanyl-L-glutamate transport via ABC system, periplasmatic
   L-alanyl-L-glutamate [periplasm] + ATP [cytoplasm] + Water [cytoplasm] -> ADP [cytoplasm] + L-alanyl-L-glutamate [cytoplasm] + proton [cytoplasm] + hydrogenphosphate [cytoplasm]

17. L-alanylglycine diffusion extracellular to periplasm
   L-alanylglycine [extracellular] <-> L-alanylglycine [periplasm]

18. L-alanylglycine transport via ABC system, periplasmatic
   L-alanylglycine [periplasm] + ATP [cytoplasm] + Water [cytoplasm] -> ADP [cytoplasm] + L-alanylglycine [cytoplasm] + proton [cytoplasm] + hydrogenphosphate [cytoplasm]

19. L-alanyl-L-histidine diffusion extracellular to periplasm
   L-alanyl-L-histidine [extracellular] <-> L-alanyl-L-histidine [periplasm]

20. L-alanyl-L-histidine transport via ABC system, periplasmatic
   L-alanyl-L-histidine [periplasm] + ATP [cytoplasm] + Water [cytoplasm] -> ADP [cytoplasm] + L-alanyl-L-histidine [cytoplasm] + proton [cytoplasm] + hydrogenphosphate [cytoplasm]

21. L-alanyl-L-leucine diffusion extracellular to periplasm
   L-alanyl-L-leucine [extracellular] <-> L-alanyl-L-leucine [periplasm]

22. L-alanyl-L-leucine transport via ABC system, periplasmatic
   L-alanyl-L-leucine [periplasm] + ATP [cytoplasm] + Water [cytoplasm] -> ADP [cytoplasm] + L-alanyl-L-leucine [cytoplasm] + proton [cytoplasm] + hydrogenphosphate [cytoplasm]

23. L-alanyl-L-threonine diffusion extracellular to periplasm
   L-alanyl-L-threonine [extracellular] <-> L-alanyl-L-threonine [periplasm]

24. L-alanyl-L-threonine transport via ABC system, periplasmatic
   L-alanyl-L-threonine [periplasm] + ATP [cytoplasm] + Water [cytoplasm] -> ADP [cytoplasm] + L-alanyl-L-threonine [cytoplasm] + proton [cytoplasm] + hydrogenphosphate [cytoplasm]

25. L-alanine diffusion extracellular to periplasm
   L-alanine [extracellular] <-> L-alanine [periplasm]

26. L-Alanine Reversible Transport via Proton Symport, periplasmatic
   L-alanine [periplasm] + proton [periplasm] <-> L-alanine [cytoplasm] + proton [cytoplasm]

27. 7-Amino Nitrozepam diffusion extracellular to periplasm
   7-Amino Nitrozepam [extracellular] <-> 7-Amino Nitrozepam [periplasm]

28. 7-Amino Nitrozepam transport, reversible, hypothetical reaction, periplasmatic
   7-Amino Nitrozepam [periplasm] <-> 7-Amino Nitrozepam [cytoplasm]

29. D-Arabinose diffusion extracellular to periplasm
   D-Arabinose [extracellular] <-> D-Arabinose [periplasm]

30. D-Arabinose transport via proton symport, periplasmatic
   D-Arabinose [periplasm] + proton [periplasm] <-> D-Arabinose [cytoplasm] + proton [cytoplasm]

31. L-arginine diffusion extracellular to periplasm
   L-arginine [extracellular] <-> L-arginine [periplasm]

32. L arginine transport in via proton symport, periplasmatic
   L-arginine [periplasm] + proton [periplasm] -> L-arginine [cytoplasm] + proton [cytoplasm]

33. L-asparagine diffusion extracellular to periplasm
   L-asparagine [extracellular] <-> L-asparagine [periplasm]

34. L-asparagine reversible transport via proton symport, periplasmatic
   L-asparagine [periplasm] + proton [periplasm] <-> L-asparagine [cytoplasm] + proton [cytoplasm]

35. L-aspartate diffusion extracellular to periplasm
   L-aspartate [extracellular] <-> L-aspartate [periplasm]

36. L-aspartate reversible transport via proton symport, periplasmatic
   L-aspartate [periplasm] + proton [periplasm] <-> L-aspartate [cytoplasm] + proton [cytoplasm]

37. Biotin diffusion extracellular to periplasm
   Biotin [extracellular] <-> Biotin [periplasm]

38. butyrate diffusion extracellular to periplasm
   Butyrate [extracellular] <-> Butyrate [periplasm]

39. Butyrate Transport via Proton Symport, Reversible, periplasmatic
   Butyrate [periplasm] + proton [periplasm] <-> Butyrate [cytoplasm] + proton [cytoplasm]

40. Benzamide transport via proton symport, periplasm
   Benzamide [periplasm] + proton [periplasm] <-> Benzamide [cytoplasm] + proton [cytoplasm]

41. beta-glucuronidase reaction product export Benzoate, periplasmatic
   benzoate [cytoplasm] -> benzoate [periplasm]

42. benzoate diffusion extracellular to periplasm
   benzoate [extracellular] <-> benzoate [periplasm]

43. chenodeoxycholate diffusion extracellular to periplasm
   chenodeoxycholate [extracellular] <-> chenodeoxycholate [periplasm]

44. calcium(2+) diffusion extracellular to periplasm, EC 3.6.3.8
   calcium(2+) [extracellular] <-> calcium(2+) [periplasm]

45. Calcium transport via proton antiport, irreversible, periplasmatic
   calcium(2+) [periplasm] + proton [cytoplasm] -> calcium(2+) [cytoplasm] + proton [periplasm]

46. L-cysteinylglycine diffusion extracellular to periplasm
   L-cysteinylglycine [extracellular] <-> L-cysteinylglycine [periplasm]

47. L-cysteinylglycine transport via ABC system, periplasmatic
   ATP [cytoplasm] + L-cysteinylglycine [periplasm] + Water [cytoplasm] -> ADP [cytoplasm] + L-cysteinylglycine [cytoplasm] + proton [cytoplasm] + hydrogenphosphate [cytoplasm]

48. Chloramphenicol diffusion extracellular to periplasm
   Chloramphenicol [extracellular] <-> Chloramphenicol [periplasm]

49. Chloramphenicol transport, reversible, hypothetical reaction, periplasmatic
   Chloramphenicol [periplasm] <-> Chloramphenicol [cytoplasm]

50. Cholate diffusion extracellular to periplasm
   Cholate [extracellular] <-> Cholate [periplasm]

51. Chloride diffusion extracellular to periplasm
   Chloride [extracellular] <-> Chloride [periplasm]

52. Major Facilitator(MFS) TCDB:2.A.1.14.6, periplasmatic
   Chloride [periplasm] <-> Chloride [cytoplasm]

53. carbon dioxide diffusion extracellular to periplasm
   Carbon dioxide [extracellular] <-> Carbon dioxide [periplasm]

54. CO2 Transporter via Diffusion, periplasmatic
   Carbon dioxide [periplasm] <-> Carbon dioxide [cytoplasm]

55. Co2+ diffusion extracellular to periplasm
   Co2+ [extracellular] <-> Co2+ [periplasm]

56. cobalt transport in/out via permease (no H+), periplasmatic
   Co2+ [cytoplasm] <-> Co2+ [periplasm]

57. Cu2+ diffusion extracellular to periplasm
   Cu2+ [extracellular] <-> Cu2+ [periplasm]

58. Copper transport via ABC system, periplasmatic
   ATP [cytoplasm] + Cu2+ [periplasm] + Water [cytoplasm] -> ADP [cytoplasm] + Cu2+ [cytoplasm] + proton [cytoplasm] + hydrogenphosphate [cytoplasm]

59. L-cysteine diffusion extracellular to periplasm
   L-cysteine [extracellular] <-> L-cysteine [periplasm]

60. L-cysteine reversible transport via proton symport, periplasmatic
   L-cysteine [periplasm] + proton [periplasm] <-> L-cysteine [cytoplasm] + proton [cytoplasm]

61. Clonazepam diffusion extracellular to periplasm
   Clonazepam [extracellular] <-> Clonazepam [periplasm]

62. Clonazepam transport, reversible, hypothetical reaction, periplasmatic
   Clonazepam [periplasm] <-> Clonazepam [cytoplasm]

63. deoxycholic acid diffusion extracellular to periplasm
   deoxycholic acid [extracellular] <-> deoxycholic acid [periplasm]

64. glycochenodeoxycholate diffusion extracellular to periplasm
   glycochenodeoxycholate [extracellular] <-> glycochenodeoxycholate [periplasm]

65. Fe2+ diffusion extracellular to periplasm
   Fe2+ [extracellular] <-> Fe2+ [periplasm]

66. iron (II) transport via ABC system, periplasmatic
   ATP [cytoplasm] + Fe2+ [periplasm] + Water [cytoplasm] -> ADP [cytoplasm] + Fe2+ [cytoplasm] + proton [cytoplasm] + hydrogenphosphate [cytoplasm]

67. Fe3+ diffusion extracellular to periplasm
   Fe3+ [extracellular] <-> Fe3+ [periplasm]

68. iron (III) transport via ABC system, periplasmatic, EC 3.6.3.30
   ATP [cytoplasm] + Fe3+ [periplasm] + Water [cytoplasm] -> ADP [cytoplasm] + Fe3+ [cytoplasm] + proton [cytoplasm] + hydrogenphosphate [cytoplasm]

69. Folate diffusion extracellular to periplasm
   Folate [extracellular] <-> Folate [periplasm]

70. FOLt, periplasmatic
   Folate [periplasm] + proton [periplasm] <-> Folate [cytoplasm] + proton [cytoplasm]

71. Fumarate diffusion extracellular to periplasm
   Fumarate [extracellular] <-> Fumarate [periplasm]

72. fumarate reversible transport via symport, periplasmatic
   Fumarate [periplasm] + proton [periplasm] <-> Fumarate [cytoplasm] + proton [cytoplasm]

73. D-Galactose diffusion extracellular to periplasm
   D-Galactose [extracellular] <-> D-Galactose [periplasm]

74. D-Galactose Transport via Proton Symport, periplasmatic
   D-Galactose [periplasm] + 2 proton [periplasm] <-> D-Galactose [cytoplasm] + 2 proton [cytoplasm]

75. Glycocholate diffusion extracellular to periplasm
   glycocholate [extracellular] <-> glycocholate [periplasm]

76. D-gluconate diffusion extracellular to periplasm
   D-gluconate [extracellular] <-> D-gluconate [periplasm]

77. D-gluconate transport via proton symport, reversible, periplasmatic
   D-gluconate [periplasm] + proton [periplasm] <-> D-gluconate [cytoplasm] + proton [cytoplasm]

78. D-glucose diffusion extracellular to periplasm
   D-glucose [extracellular] <-> D-glucose [periplasm]

79. D-glucose transport in via proton symport, periplasmatic
   D-glucose [periplasm] + proton [periplasm] -> D-glucose [cytoplasm] + proton [cytoplasm]

80. L-glutamine diffusion extracellular to periplasm
   L-glutamine [extracellular] <-> L-glutamine [periplasm]

81. L-glutamate diffusion extracellular to periplasm
   L-glutamate [extracellular] <-> L-glutamate [periplasm]

82. Na+/glutamate symport (reversible), periplasmatic
   L-glutamate [periplasm] + Sodium [periplasm] <-> L-glutamate [cytoplasm] + Sodium [cytoplasm]

83. Glycyl-L-asparagine diffusion extracellular to periplasm
   Glycyl-L-asparagine [extracellular] <-> Glycyl-L-asparagine [periplasm]

84. Glycyl-L-asparagine transport via ABC system, periplasmatic
   ATP [cytoplasm] + Glycyl-L-asparagine [periplasm] + Water [cytoplasm] -> ADP [cytoplasm] + Glycyl-L-asparagine [cytoplasm] + proton [cytoplasm] + hydrogenphosphate [cytoplasm]

85. Glycyl-L-aspartate diffusion extracellular to periplasm
   Glycyl-L-aspartate [extracellular] <-> Glycyl-L-aspartate [periplasm]

86. Glycyl-L-aspartate transport via ABC system, periplasmatic
   ATP [cytoplasm] + Glycyl-L-aspartate [periplasm] + Water [cytoplasm] -> ADP [cytoplasm] + Glycyl-L-aspartate [cytoplasm] + proton [cytoplasm] + hydrogenphosphate [cytoplasm]

87. glycine betaine diffusion extracellular to periplasm
   glycine betaine [extracellular] <-> glycine betaine [periplasm]

88. Glycine betaine transport via ABC system, periplasmatic
   ATP [cytoplasm] + glycine betaine [periplasm] + Water [cytoplasm] -> ADP [cytoplasm] + glycine betaine [cytoplasm] + proton [cytoplasm] + hydrogenphosphate [cytoplasm]

89. Gly-Cys diffusion extracellular to periplasm
   Gly-Cys [extracellular] <-> Gly-Cys [periplasm]

90. Gly-Cys ABC transporter, periplasmatic
   ATP [cytoplasm] + Gly-Cys [periplasm] + Water [cytoplasm] -> ADP [cytoplasm] + Gly-Cys [cytoplasm] + proton [cytoplasm] + hydrogenphosphate [cytoplasm]

91. Glycerol diffusion extracellular to periplasm
   Glycerol [extracellular] <-> Glycerol [periplasm]

92. Glycerol Transport via Channel, periplasmatic
   Glycerol [cytoplasm] <-> Glycerol [periplasm]

93. Glycyl-L-glutamine diffusion extracellular to periplasm
   Glycyl-L-glutamine [extracellular] <-> Glycyl-L-glutamine [periplasm]

94. Glycyl-L-glutamine transport via ABC system, periplasmatic
   ATP [cytoplasm] + Glycyl-L-glutamine [periplasm] + Water [cytoplasm] -> ADP [cytoplasm] + Glycyl-L-glutamine [cytoplasm] + proton [cytoplasm] + hydrogenphosphate [cytoplasm]

95. Glycyl-L-glutamate diffusion extracellular to periplasm
   Glycyl-L-glutamate [extracellular] <-> Glycyl-L-glutamate [periplasm]

96. Glycyl-L-glutamate transport via ABC system, periplasmatic
   ATP [cytoplasm] + Glycyl-L-glutamate [periplasm] + Water [cytoplasm] -> ADP [cytoplasm] + Glycyl-L-glutamate [cytoplasm] + proton [cytoplasm] + hydrogenphosphate [cytoplasm]

97. Glycylleucine diffusion extracellular to periplasm
   Glycylleucine [extracellular] <-> Glycylleucine [periplasm]

98. Transport of Glycylleucine by the Apical Pept1 Amino Acid Transporters, periplasmatic
   Glycylleucine [periplasm] + proton [periplasm] -> Glycylleucine [cytoplasm] + proton [cytoplasm]

99. Glycyl-L-methionine diffusion extracellular to periplasm
   Glycyl-L-methionine [extracellular] <-> Glycyl-L-methionine [periplasm]

100. Glycyl-L-methionine transport via ABC system, periplasmatic
   ATP [cytoplasm] + Glycyl-L-methionine [periplasm] + Water [cytoplasm] -> ADP [cytoplasm] + Glycyl-L-methionine [cytoplasm] + proton [cytoplasm] + hydrogenphosphate [cytoplasm]

101. Glycylphenylalanine diffusion extracellular to periplasm
   Glycylphenylalanine [extracellular] <-> Glycylphenylalanine [periplasm]

102. Glycyl-L-phenylalanine transport via ABC system, periplasmatic
   ATP [cytoplasm] + Glycylphenylalanine [periplasm] + Water [cytoplasm] -> ADP [cytoplasm] + Glycylphenylalanine [cytoplasm] + proton [cytoplasm] + hydrogenphosphate [cytoplasm]

103. Glycylproline diffusion extracellular to periplasm
   Glycylproline [extracellular] <-> Glycylproline [periplasm]

104. Glycyl-L-proline transport via ABC system, periplasmatic
   ATP [cytoplasm] + Glycylproline [periplasm] + Water [cytoplasm] -> ADP [cytoplasm] + Glycylproline [cytoplasm] + proton [cytoplasm] + hydrogenphosphate [cytoplasm]

105. Glycyl-L-tyrosine diffusion extracellular to periplasm
   Glycyl-L-tyrosine [extracellular] <-> Glycyl-L-tyrosine [periplasm]

106. Glycyl-L-tyrosine transport via ABC system, periplasmatic
   ATP [cytoplasm] + Glycyl-L-tyrosine [periplasm] + Water [cytoplasm] -> ADP [cytoplasm] + Glycyl-L-tyrosine [cytoplasm] + proton [cytoplasm] + hydrogenphosphate [cytoplasm]

107. Glycine diffusion extracellular to periplasm
   Glycine [extracellular] <-> Glycine [periplasm]

108. Water diffusion extracellular to periplasm
   Water [extracellular] <-> Water [periplasm]

109. H2O Transport via Diffusion, periplasmatic
   Water [periplasm] <-> Water [cytoplasm]

110. Hydrogen sulfide diffusion extracellular to periplasm
   Hydrogen sulfide [extracellular] <-> Hydrogen sulfide [periplasm]

111. h2s transport (diffusion), periplasmatic
   Hydrogen sulfide [periplasm] <-> Hydrogen sulfide [cytoplasm]

112. L-histidine diffusion extracellular to periplasm
   L-histidine [extracellular] <-> L-histidine [periplasm]

113. L-histidine reversible transport via proton symport, periplasmatic
   proton [periplasm] + L-histidine [periplasm] <-> proton [cytoplasm] + L-histidine [cytoplasm]

114. Hypoxanthine diffusion extracellular to periplasm
   Hypoxanthine [extracellular] <-> Hypoxanthine [periplasm]

115. Hypoxanthine Transport, periplasmatic
   Hypoxanthine [periplasm] <-> Hypoxanthine [cytoplasm]

116. proton diffusion extracellular to periplasm
   proton [extracellular] <-> proton [periplasm]

117. L-isoleucine diffusion extracellular to periplasm
   L-isoleucine [extracellular] <-> L-isoleucine [periplasm]

118. L-isoleucine reversible transport via proton symport, periplasmatic
   proton [periplasm] + L-isoleucine [periplasm] <-> proton [cytoplasm] + L-isoleucine [cytoplasm]

119. potassium diffusion extracellular to periplasm
   potassium [extracellular] <-> potassium [periplasm]

120. potassium transport via uniport reversible (facilitated diffusion), periplasmatic
   potassium [periplasm] <-> potassium [cytoplasm]

121. ZN2t4, periplasmatic
   proton [periplasm] + potassium [periplasm] + Zinc [cytoplasm] <-> proton [cytoplasm] + potassium [cytoplasm] + Zinc [periplasm]

122. Zinc diffusion extracellular to periplasm
   Zinc [extracellular] <-> Zinc [periplasm]

123. L-lactate diffusion extracellular to periplasm
   L-lactate [extracellular] <-> L-lactate [periplasm]

124. L-Lactate Reversible Transport via Proton Symport, periplasmatic
   proton [periplasm] + L-lactate [periplasm] <-> proton [cytoplasm] + L-lactate [cytoplasm]

125. L-leucine diffusion extracellular to periplasm
   L-leucine [extracellular] <-> L-leucine [periplasm]

126. L-leucine reversible transport via proton symport, periplasmatic
   proton [periplasm] + L-leucine [periplasm] <-> proton [cytoplasm] + L-leucine [cytoplasm]

127. L-lysine diffusion extracellular to periplasm
   L-lysine [extracellular] <-> L-lysine [periplasm]

128. L-lysine transport out via proton antiport (cytoplasm to extracellular), periplasmatic
   proton [periplasm] + L-lysine [cytoplasm] -> proton [cytoplasm] + L-lysine [periplasm]

129. Glycodeoxycholic Acid diffusion extracellular to periplasm
   Glycodeoxycholic Acid [extracellular] <-> Glycodeoxycholic Acid [periplasm]

130. (S)-malate(2-) diffusion extracellular to periplasm
   L-malate [extracellular] <-> L-malate [periplasm]

131. L-malate reversible transport via proton symport, periplasmatic
   proton [periplasm] + L-malate [periplasm] <-> proton [cytoplasm] + L-malate [cytoplasm]

132. L-methionyl-L-alanine diffusion extracellular to periplasm
   L-methionyl-L-alanine [extracellular] <-> L-methionyl-L-alanine [periplasm]

133. L-methionyl-L-alanine transport via ABC system, periplasmatic
   ATP [cytoplasm] + Water [cytoplasm] + L-methionyl-L-alanine [periplasm] -> ADP [cytoplasm] + proton [cytoplasm] + L-methionyl-L-alanine [cytoplasm] + hydrogenphosphate [cytoplasm]

134. L-methionine-R-sulfoxide diffusion extracellular to periplasm
   L-methionine-R-sulfoxide [extracellular] <-> L-methionine-R-sulfoxide [periplasm]

135. L-methionine R-oxide transport via ABC system, periplasmatic
   ATP [cytoplasm] + Water [cytoplasm] + L-methionine-R-sulfoxide [periplasm] -> ADP [cytoplasm] + proton [cytoplasm] + L-methionine-R-sulfoxide [cytoplasm] + hydrogenphosphate [cytoplasm]

136. L-Methionine Sulfoxide diffusion extracellular to periplasm
   L-Methionine Sulfoxide [extracellular] <-> L-Methionine Sulfoxide [periplasm]

137. L-methionine S-oxide transport via ABC system, periplasmatic
   ATP [cytoplasm] + Water [cytoplasm] + L-Methionine Sulfoxide [periplasm] -> ADP [cytoplasm] + proton [cytoplasm] + L-Methionine Sulfoxide [cytoplasm] + hydrogenphosphate [cytoplasm]

138. D-Methionine diffusion extracellular to periplasm
   D-Methionine [extracellular] <-> D-Methionine [periplasm]

139. D-methionine transport via ABC system, periplasmatic
   ATP [cytoplasm] + Water [cytoplasm] + D-Methionine [periplasm] -> ADP [cytoplasm] + proton [cytoplasm] + D-Methionine [cytoplasm] + hydrogenphosphate [cytoplasm]

140. L-methionine diffusion extracellular to periplasm
   L-methionine [extracellular] <-> L-methionine [periplasm]

141. L-methionine transport via ABC system, periplasmatic
   ATP [cytoplasm] + Water [cytoplasm] + L-methionine [periplasm] -> ADP [cytoplasm] + proton [cytoplasm] + L-methionine [cytoplasm] + hydrogenphosphate [cytoplasm]

142. magnesium diffusion extracellular to periplasm
   magnesium [extracellular] <-> magnesium [periplasm]

143. magnesium transport via ABC system, periplasmatic
   ATP [cytoplasm] + Water [cytoplasm] + magnesium [periplasm] -> ADP [cytoplasm] + proton [cytoplasm] + magnesium [cytoplasm] + hydrogenphosphate [cytoplasm]

144. magnesium transport in/out via permease (no H+), periplasmatic
   magnesium [cytoplasm] <-> magnesium [periplasm]

145. Menaquinone Secretion/ Uptake (Menaquinone 8), periplasmatic
   Menaquinone 8 [cytoplasm] <-> Menaquinone 8 [periplasm]

146. Menaquinone 8 diffusion extracellular to periplasm
   Menaquinone 8 [extracellular] <-> Menaquinone 8 [periplasm]

147. Mn2+ diffusion extracellular to periplasm
   Mn2+ [extracellular] <-> Mn2+ [periplasm]

148. manganese transport in via proton symport, periplasmatic
   proton [periplasm] + Mn2+ [periplasm] -> proton [cytoplasm] + Mn2+ [cytoplasm]

149. Sodium diffusion extracellular to periplasm
   Sodium [extracellular] <-> Sodium [periplasm]

150. nark, periplasmatic
   Nitrite [cytoplasm] -> Nitrite [periplasm]

151. Nitrite diffusion extracellular to periplasm
   Nitrite [extracellular] <-> Nitrite [periplasm]

152. Sodium Proton Antiporter (H:Na Is 1:1), periplasmatic
   proton [periplasm] + Sodium [cytoplasm] <-> proton [cytoplasm] + Sodium [periplasm]

153. Nicotinamide transport by proton symport reversible, periplasmatic
   proton [cytoplasm] + Nicotinamide [cytoplasm] <-> proton [periplasm] + Nicotinamide [periplasm]

154. Nicotinamide diffusion extracellular to periplasm
   Nicotinamide [extracellular] <-> Nicotinamide [periplasm]

155. Nitrosochloramphenicol diffusion extracellular to periplasm
   Nitrosochloramphenicol [extracellular] <-> Nitrosochloramphenicol [periplasm]

156. Nitrosochloramphenicol transport, reversible, hypothetical reaction, periplasmatic
   Nitrosochloramphenicol [periplasm] <-> Nitrosochloramphenicol [cytoplasm]

157. Transport of Ammonium ion, periplasmatic
   Ammonium [periplasm] <-> Ammonium [cytoplasm]

158. Ammonium diffusion extracellular to periplasm
   Ammonium [extracellular] <-> Ammonium [periplasm]

159. nickel diffusion extracellular to periplasm
   nickel [extracellular] <-> nickel [periplasm]

160. nickel transport via ABC system, periplasmatic
   ATP [cytoplasm] + Water [cytoplasm] + nickel [periplasm] -> ADP [cytoplasm] + proton [cytoplasm] + nickel [cytoplasm] + hydrogenphosphate [cytoplasm]

161. Nitrazepam, Benzalin, Neozepam diffusion extracellular to periplasm
   Nitrazepam, Benzalin, Neozepam [extracellular] <-> Nitrazepam, Benzalin, Neozepam [periplasm]

162. Nitrazepam transport, reversible, hypothetical reaction, periplasmatic
   Nitrazepam, Benzalin, Neozepam [periplasm] <-> Nitrazepam, Benzalin, Neozepam [cytoplasm]

163. O2 transport in via diffusion, periplasmatic
   O2 [periplasm] -> O2 [cytoplasm]

164. O2 diffusion extracellular to periplasm
   O2 [extracellular] <-> O2 [periplasm]

165. Protoheme diffusion extracellular to periplasm
   Protoheme [extracellular] <-> Protoheme [periplasm]

166. Heme transport via ABC system, periplasmatic
   ATP [cytoplasm] + Water [cytoplasm] + Protoheme [periplasm] -> ADP [cytoplasm] + proton [cytoplasm] + Protoheme [cytoplasm] + hydrogenphosphate [cytoplasm]

167. L-phenylalanine diffusion extracellular to periplasm
   L-phenylalanine [extracellular] <-> L-phenylalanine [periplasm]

168. L-phenylalanine reversible transport via proton symport, periplasmatic
   proton [periplasm] + L-phenylalanine [periplasm] <-> proton [cytoplasm] + L-phenylalanine [cytoplasm]

169. Pimelate diffusion extracellular to periplasm
   Pimelate [extracellular] <-> Pimelate [periplasm]

170. pimelate transport via diffusion, reversible, periplasmatic
   Pimelate [periplasm] <-> Pimelate [cytoplasm]

171. Transport of Orthophosphate, periplasmatic
   proton [periplasm] + hydrogenphosphate [periplasm] <-> proton [cytoplasm] + hydrogenphosphate [cytoplasm]

172. hydrogenphosphate diffusion extracellular to periplasm
   hydrogenphosphate [extracellular] <-> hydrogenphosphate [periplasm]

173. (R)-Pantothenate diffusion extracellular to periplasm
   (R)-Pantothenate [extracellular] <-> (R)-Pantothenate [periplasm]

174. Pantothenate sodium symporter, periplasmatic
   Sodium [periplasm] + (R)-Pantothenate [periplasm] -> Sodium [cytoplasm] + (R)-Pantothenate [cytoplasm]

175. Diphosphate export via proton symport, periplasmatic
   proton [cytoplasm] + Diphosphate [cytoplasm] -> proton [periplasm] + Diphosphate [periplasm]

176. Diphosphate diffusion extracellular to periplasm
   Diphosphate [extracellular] <-> Diphosphate [periplasm]

177. L-proline diffusion extracellular to periplasm
   L-proline [extracellular] <-> L-proline [periplasm]

178. Transport of Proline via Pat4, periplasmatic
   L-proline [periplasm] <-> L-proline [cytoplasm]

179. L-proline transport via ABC system, periplasmatic
   ATP [cytoplasm] + Water [cytoplasm] + L-proline [periplasm] -> ADP [cytoplasm] + proton [cytoplasm] + hydrogenphosphate [cytoplasm] + L-proline [cytoplasm]

180. L proline transport in via proton symport, periplasmatic
   proton [periplasm] + L-proline [periplasm] -> proton [cytoplasm] + L-proline [cytoplasm]

181. Na+/Proline-L Symporter, periplasmatic
   Sodium [periplasm] + L-proline [periplasm] -> Sodium [cytoplasm] + L-proline [cytoplasm]

182. Putrescine diffusion extracellular to periplasm
   Putrescine [extracellular] <-> Putrescine [periplasm]

183. putrescine transport in via proton symport, periplasmatic
   proton [periplasm] + Putrescine [periplasm] -> proton [cytoplasm] + Putrescine [cytoplasm]

184. Pyridoxine diffusion extracellular to periplasm
   Pyridoxine [extracellular] <-> Pyridoxine [periplasm]

185. Pyridoxine transport via ECF transporter, periplasmatic
   ATP [cytoplasm] + Water [cytoplasm] + Pyridoxine [periplasm] -> ADP [cytoplasm] + proton [cytoplasm] + hydrogenphosphate [cytoplasm] + Pyridoxine [cytoplasm]

186. pyruvate diffusion extracellular to periplasm
   Pyruvate [extracellular] <-> Pyruvate [periplasm]

187. Transport of Pyruvate Reversible via Proton Symport, periplasmatic
   proton [periplasm] + Pyruvate [periplasm] <-> proton [cytoplasm] + Pyruvate [cytoplasm]

188. Riboflavin diffusion extracellular to periplasm
   Riboflavin [extracellular] <-> Riboflavin [periplasm]

189. riboflavin transport in via proton symport reversible, periplasmatic
   proton [periplasm] + Riboflavin [periplasm] <-> proton [cytoplasm] + Riboflavin [cytoplasm]

190. L-serine diffusion extracellular to periplasm
   L-serine [extracellular] <-> L-serine [periplasm]

191. Major Facilitator (Mfs) Tcdb:2.A.18.8.1, periplasmatic
   proton [periplasm] + L-serine [periplasm] -> proton [cytoplasm] + L-serine [cytoplasm]

192. Major Facilitator (Mfs) Tcdb:2.A.1.44.1, periplasmatic
   L-serine [periplasm] <-> L-serine [cytoplasm]

193. sulfate diffusion extracellular to periplasm
   sulfate [extracellular] <-> sulfate [periplasm]

194. sulfate transport in via proton symport, periplasmatic
   proton [periplasm] + sulfate [periplasm] <-> proton [cytoplasm] + sulfate [cytoplasm]

195. Spermidine diffusion extracellular to periplasm
   Spermidine [extracellular] <-> Spermidine [periplasm]

196. spermidine transport via ABC system, periplasmatic, EC 3.6.3.31
   ATP [cytoplasm] + Water [cytoplasm] + Spermidine [periplasm] -> ADP [cytoplasm] + proton [cytoplasm] + hydrogenphosphate [cytoplasm] + Spermidine [cytoplasm]

197. Succinate diffusion extracellular to periplasm
   Succinate [extracellular] <-> Succinate [periplasm]

198. succinate transport via proton symport, periplasmatic
   proton [periplasm] + Succinate [periplasm] <-> proton [cytoplasm] + Succinate [cytoplasm]

199. Taurine diffusion extracellular to periplasm
   Taurine [extracellular] <-> Taurine [periplasm]

200. Taurocholate diffusion extracellular to periplasm
   taurocholate [extracellular] <-> taurocholate [periplasm]

201. taurochenodeoxycholate diffusion extracellular to periplasm
   taurochenodeoxycholate [extracellular] <-> taurochenodeoxycholate [periplasm]

202. Taurodeoxycholic acid diffusion extracellular to periplasm
   Taurodeoxycholic acid [extracellular] <-> Taurodeoxycholic acid [periplasm]

203. Thiamin diffusion extracellular to periplasm
   Thiamin [extracellular] <-> Thiamin [periplasm]

204. Thiamine Transport in via Proton Antiport, periplasmatic
   proton [cytoplasm] + Thiamin [periplasm] <-> proton [periplasm] + Thiamin [cytoplasm]

205. Thymidine diffusion extracellular to periplasm
   Thymidine [extracellular] <-> Thymidine [periplasm]

206. Thymidine Transport in via Proton Symport Reversible, periplasmatic
   proton [periplasm] + Thymidine [periplasm] <-> proton [cytoplasm] + Thymidine [cytoplasm]

207. Urea diffusion extracellular to periplasm
   Urea [extracellular] <-> Urea [periplasm]

208. Urea Transport via Facilitate Diffusion, periplasmatic
   Urea [periplasm] <-> Urea [cytoplasm]

209. L-valine diffusion extracellular to periplasm
   L-valine [extracellular] <-> L-valine [periplasm]

210. L-valine reversible transport via proton symport, periplasmatic
   proton [periplasm] + L-valine [periplasm] <-> proton [cytoplasm] + L-valine [cytoplasm]

Subsystem: Transport, periplasmatic